One subsystem of Generated by homology with MetaCyc database (JunGeng/Microbiota-D3), a genome-scale metabolic model of Phocaeicola dorei DSM 17855: 8 reactions and 3 genes.

reaction | equation | compartment | EC | gene rule | PMID
3-oxo-dodecanoyl-[acp] synthase;beta-ketododecanoyl-[acp] synthase;decanoyl-[acp]:malonyl-[acyl-carrier protein] C-acyltransferase (decarboxylating) | Decanoyl-ACP + Malonyl-acyl-carrierprotein- + H+ => 3-oxododecanoyl-acp + Acyl carrier protein + CO2 | system | 2.3.1.179, 2.3.1.41 | GKD17_RS21530 [WP_032936026.1] | -
beta-ketodecanoyl-[acp] synthase;octanoyl-[acp]:malonyl-[acyl-carrier protein] C-acyltransferase (decarboxylating);3-oxodecanoyl-[acp] synthase | Malonyl-acyl-carrierprotein- + Octanoyl-ACP + H+ => 3-oxodecanoyl-acp + Acyl carrier protein + CO2 | system | 2.3.1.179, 2.3.1.41 | GKD17_RS21530 [WP_032936026.1] | -
beta-ketooctanoyl-[acp] synthase;hexanoyl-[acp]:malonyl-[acyl-carrier protein] C-acyltransferase (decarboxylating);3-oxo-octanoyl-[acp] synthase | Hexanoyl-ACP + Malonyl-acyl-carrierprotein- + H+ => 3-oxooctanoyl-acp + Acyl carrier protein + CO2 | system | 2.3.1.179, 2.3.1.41 | GKD17_RS21530 [WP_032936026.1] | -
crotonyl-[acyl-carrier-protein] reductase (NADH);crotonyl-[acp] reductase | Crotonyl-ACPs + NADH + H+ => Butyryl-ACP + NAD+ | system | 1.3.1.9 | GKD17_RS08520 [WP_007844929.1] | -
butyryl-[acp]:malonyl-[acyl-carrier protein] C-acyltransferase (decarboxylating);3-oxo-hexanoyl-[acp] synthase;3-oxoacyl-[acyl-carrier-protein] synthase;beta-ketohexanoyl-[acp] synthase | Butyryl-ACP + Malonyl-acyl-carrierprotein- + H+ => 3-Oxohexanoyl-[acp] + Acyl carrier protein + CO2 | system | 2.3.1.179, 2.3.1.41 | GKD17_RS21530 [WP_032936026.1] | -
3-oxo-meristoyl-[acp] synthase;a dodecanoyl-[acp]:malonyl-[acyl-carrier protein] C-acyltransferase (decarboxylating);beta-ketomeristoyl-[acp] synthase | Dodecanoyl-ACP + Malonyl-acyl-carrierprotein- + H+ => 3-oxotetradecanoyl-acp + Acyl carrier protein + CO2 | system | 2.3.1.179, 2.3.1.41, 2.3.1.85, 2.3.1.86 | GKD17_RS21530 [WP_032936026.1] | -
acetoacetyl-[acp] reductase;acetoacyl-[acp] reductase;acetoacetyl-[acyl-carrier-protein]:NADPH+ oxidoreductase;acetoacetyl-[acyl-carrier protein] reductase;3-oxoacyl-[acyl-carrier-protein] reductase | Acetoacetyl-ACP + NADPH + H+ => Beta-3-hydroxybutyryl-ACPs + NADP+ | system | 2.3.1.86, 2.3.1.85, 1.1.1.100 | GKD17_RS13300 [WP_032935869.1] | -
myristoyl-[acyl-carrier protein]:malonyl-[acyl-carrier protein] C-acyltransferase (decarboxylating);beta-ketopalmityl-[acp] synthase;3-oxo-palmitoyl-[acp] synthase | Malonyl-acyl-carrierprotein- + Myristoyl-ACP + H+ => 3-oxohexadecanoyl-acp + Acyl carrier protein + CO2 | system | 2.3.1.179, 2.3.1.41 | GKD17_RS21530 [WP_032936026.1] | -

Subsystem: palmitate biosynthesis II (bacteria and plants)